Gut microbiome atlas model msp_0052: One carbon pool by folate
Organism: Blautia sp. CAG:257 (metagenomic species pangenome msp_0052)
16 reactions.
The model file names no subsystems; reactions are grouped by the subsystem or pathway that their identifiers have in BiGG, VMH, KEGG or MetaCyc, so a group may be only a fragment of its pathway.

reaction | equation | compartment | EC | gene rule | PMID
5,6,7,8-Tetrahydrofolate:NAD+ oxidoreductase | NADH + H+ + Dihydrofolate → NAD + Tetrahydrofolate | cytosol | 1.5.1.3 | - | -
Formate:tetrahydrofolate ligase (ADP-forming) | ATP + Formate + Tetrahydrofolate → ADP + Phosphate + 10-Formyltetrahydrofolate | cytosol | 3.5.4.9, 6.3.4.3 | - | -
5,10-Methenyltetrahydrofolate 5-hydrolase(decyclizing) | H2O + 5-10-Methenyltetrahydrofolate ⇌ H+ + 10-Formyltetrahydrofolate | cytosol | 3.5.4.9, 6.3.4.3 | - | -
10-Formyltetrahydrofolate:L-methionyl-tRNA N-formyltransferase | 10-Formyltetrahydrofolate + L-Methionyl-tRNA → H+ + Tetrahydrofolate + N-Formylmethionyl-tRNA | cytosol | 2.1.2.9 | - | -
dihydrofolate reductase | 2 NADP + Tetrahydrofolate → 2 NADPH + 2 H+ + Folate | cytosol | 1.5.1.3 | - | -
5,6,7,8-Tetrahydrofolate:NAD+ oxidoreductase | 2 NAD + Tetrahydrofolate ⇌ 2 NADH + 2 H+ + Folate | cytosol | 1.5.1.3 | - | -
5,6,7,8-Tetrahydrofolate:NADP+ oxidoreductase | NADPH + H+ + Dihydrofolate → NADP + Tetrahydrofolate | cytosol | 1.5.1.3 | - | -
5,10-methylenetetrahydrofolate:NADP+ oxidoreductase | NADP + 5-10-Methylenetetrahydrofolate ⇌ NADPH + 5-10-Methenyltetrahydrofolate | cytosol | 1.5.1.5 | - | -
rxn03005 | H2O + 5-10-Methenyltetrahydrofolate + GAR → 2 H+ + Tetrahydrofolate + N-Formyl-GAR | cytosol | 2.1.2.2 | - | -
5-methyltetrahydrofolate:NADP+ oxidoreductase | NADPH + H+ + 5-10-Methylenetetrahydrofolate → NADP + 5-Methyltetrahydrofolate | cytosol | 1.5.1.20, 1.7.99.5 | - | -
Dihydrofolate:NAD+ oxidoreductase | NAD + Dihydrofolate → NADH + H+ + Folate | cytosol | 1.5.1.3 | - | -
Dihydrofolate:NADP+ oxidoreductase | NADP + Dihydrofolate → NADPH + H+ + Folate | cytosol | 1.5.1.3 | - | -
5-Formyltetrahydrofolate cyclo-ligase (ADP-forming) | ATP + 5-Formyltetrahydrofolate → ADP + Phosphate + 5-10-Methenyltetrahydrofolate | cytosol | 6.3.3.2 | - | -
5-Formiminotetrahydrofolate ammonia-lyase (cyclizing) | 2 H+ + 5-Formiminotetrahydrofolate → NH3 + 5-10-Methenyltetrahydrofolate | cytosol | 4.3.1.4 | - | -
5-Formyltetrahydrofolate:L-glutamate N-formiminotransferase | L-Glutamate + 5-Formyltetrahydrofolate → H+ + Tetrahydrofolate + N-Formyl-L-glutamate | cytosol | 2.1.2.5 | - | -
5-methyltetrahydrofolate:NAD+ oxidoreductase | NADH + H+ + 5-10-Methylenetetrahydrofolate → NAD + 5-Methyltetrahydrofolate | cytosol | 1.5.1.20 | - | -